L-citrulline degradation in an organism or community that the file does not name
Subsystem of GCA_029023865.1 (dienerlab/2026_strain_course), a genome-scale metabolic model of an organism or community that the file does not name. It holds 3 reactions and 6 genes.

- ATP + Carbamate <=> ADP + Carbamoylphosphate in the cytosol. ATP:carbamate phosphotransferase (EC 2.7.2.2), encoded by CP118969_1_2268 or CP118969_1_2269 or CP118969_1_715.
- Carbamoylphosphate + Ornithine => Phosphate + H+ + Citrulline in the cytosol. Carbamoyl-phosphate:L-ornithine carbamoyltransferase (EC 2.1.3.3), encoded by CP118969_1_1726 or CP118969_1_2271 or CP118969_1_712.
- 2 H+ + Carbamate <=> CO2 + NH3 in the cytosol. carbamate hydro-lyase (EC 3.5.1.110, 4.2.1.104), no gene assigned.